Biotin metabolism in Buchnera aphidicola subsp. Acyrthosiphon pisum (strain TLW03)
Subsystem of Path2Models BMID000000141053, a genome-scale metabolic model of Buchnera aphidicola subsp. Acyrthosiphon pisum (strain TLW03). It holds 11 reactions and 9 genes.
The model assigns no subsystems; reactions are grouped by the KEGG pathway of their KEGG reaction, so a group may be only a fragment of its pathway. Arrows are two-way because the pipeline did not curate directions.

1. dethiobiotin:sulfur sulfurtransferase (MNXR59220_i), EC 2.8.1.6
   2 H(+) + dethiobiotin(1-) + 2 S-adenosyl-L-methionine + 2 e(-) + a sulfur acceptor ⇌ biotin + 2 5'-deoxyadenosine + 2 L-methionine zwitterion  (intracellular)
   Genes: CWQ_01550

2. 7,8-Diaminononanoate:carbon-dioxide cyclo-ligase (MNXR1455_i), EC 6.3.3.3
   3 H(+) + dethiobiotin(1-) + ADP + phosphate ⇌ 7,8-diaminononanoate cation + CO(2) + ATP  (intracellular)
   Genes: CWQ_01545 or MetaCyc_BU290_MONOMER

3. glutaryl-[acp]-methyl-ester:malonyl-[acyl-carrier protein] C-acyltransferase (decarboxylating) (MNXR61371_i), EC 2.3.1.179, 2.3.1.41
   CO(2) + holo-[acyl-carrier protein] + 3-Ketopimeloyl-[acp] methyl ester ⇌ carboxyacetyl-[acyl-carrier protein] + Glutaryl-[acp] methyl ester  (intracellular)
   Genes: CWQ_00465

4. glutaryl-[acp]-methyl-ester:NADP+ oxidoreductase (MNXR61370_i), EC 1.3.1.10
   H(+) + NADPH + Enoylglutaryl-[acp] methyl ester ⇌ NADP(+) + Glutaryl-[acp] methyl ester  (intracellular)
   Genes: CWQ_01410

5. 3-hydroxyglutaryl-[acp]-methyl-ester:NADP+ oxidoreductase (MNXR61368_i), EC 1.1.1.100
   H(+) + NADPH + 3-Ketoglutaryl-[acp] methyl ester ⇌ NADP(+) + 3-Hydroxyglutaryl-[acp] methyl ester  (intracellular)
   Genes: CWQ_01880

6. 3-hydroxyglutaryl-[acp]-methyl-ester hydro-lyase (MNXR61369_i), EC 4.2.1.59
   H2O + Enoylglutaryl-[acp] methyl ester ⇌ 3-Hydroxyglutaryl-[acp] methyl ester  (intracellular)
   Genes: CWQ_01285

7. 3-hydroxypimeloyl-[acp]-methyl-ester:NADP+ oxidoreductase (MNXR61372_i), EC 1.1.1.100
   H(+) + NADPH + 3-Ketopimeloyl-[acp] methyl ester ⇌ NADP(+) + 3-Hydroxypimeloyl-[acp] methyl ester  (intracellular)
   Genes: CWQ_01880

8. 3-hydroxypimeloyl-[acp]-methyl-ester hydro-lyase (MNXR61373_i), EC 4.2.1.59
   H2O + Enoylpimeloyl-[acp] methyl ester ⇌ 3-Hydroxypimeloyl-[acp] methyl ester  (intracellular)
   Genes: CWQ_01285

9. pimelyl-[acyl-carrier protein]-methyl-ester:NADP+ oxidoreductase (MNXR61374_i), EC 1.3.1.10
   H(+) + NADPH + Enoylpimeloyl-[acp] methyl ester ⇌ Pimelyl-[acyl-carrier protein] methyl ester + NADP(+)  (intracellular)
   Genes: CWQ_01410

10. malonyl-[acyl-carrier protein]-methyl-ester:malonyl-[acyl-carrier protein] C-acyltransferase (MNXR61367_i), EC 2.3.1.179, 2.3.1.41
   CO(2) + holo-[acyl-carrier protein] + 3-Ketoglutaryl-[acp] methyl ester ⇌ carboxyacetyl-[acyl-carrier protein] + Malonyl-[acp] methyl ester  (intracellular)
   Genes: CWQ_00465

11. S-Adenosyl-L-methionine:8-amino-7-oxononanoate aminotransferase (MNXR700_i), EC 2.6.1.62
   8-amino-7-oxononanoic acid zwitterion + S-adenosyl-L-methionine ⇌ 7,8-diaminononanoate cation + S-adenosyl-4-methylthio-2-oxobutanoate  (intracellular)
   Genes: CWQ_01555 or MetaCyc_BU292_MONOMER